One subsystem of AGORA2 Streptococcus mutans M21, a genome-scale metabolic model of Streptococcus mutans M21, version 2.01: 18 reactions and 3 genes.

reaction | equation | compartment | EC | gene rule | PMID
Hydrolysis of L-alanyl-L-aspartate | L-alanyl-L-aspartate + Water <=> L-alanine + L-aspartate | cytosol | 3.4.11.23 | (SMU62_RS01635 or I6L88_RS01955 [WP_002264842.1]) or SMU62_RS02630 | -
Hydrolysis of L-alanyl-L-glutamine | L-alanyl-L-glutamine + Water <=> L-alanine + L-glutamine | cytosol | 3.4.11.23 | (SMU62_RS01635 or I6L88_RS01955 [WP_002264842.1]) or SMU62_RS02630 | -
Hydrolysis of L-alanyl-L-glutamate | L-alanyl-L-glutamate + Water <=> L-alanine + L-glutamate | cytosol | 3.4.11.23 | (I6L88_RS01955 [WP_002264842.1] or SMU62_RS01635) or SMU62_RS02630 | -
Hydrolysis of L-alanylglycine | L-alanylglycine + Water <=> L-alanine + Glycine | cytosol | 3.4.11.23 | (I6L88_RS01955 [WP_002264842.1] or SMU62_RS01635) or SMU62_RS02630 | -
Hydrolysis of L-alanyl-L-histidine | L-alanyl-L-histidine + Water <=> L-alanine + L-histidine | cytosol | 3.4.11.23 | (SMU62_RS01635 or I6L88_RS01955 [WP_002264842.1]) or SMU62_RS02630 | -
Hydrolysis of L-alanyl-L-leucine | L-alanyl-L-leucine + Water <=> L-alanine + L-leucine | cytosol | 3.4.11.23 | (SMU62_RS01635 or I6L88_RS01955 [WP_002264842.1]) or SMU62_RS02630 | -
Hydrolysis of L-alanyl-L-threonine | L-alanyl-L-threonine + Water <=> L-alanine + L-threonine | cytosol | 3.4.11.23 | (SMU62_RS01635 or I6L88_RS01955 [WP_002264842.1]) or SMU62_RS02630 | -
Hydrolysis of L-methionyl-L-alanine | Water + L-methionyl-L-alanine <=> L-alanine + L-methionine | cytosol | 3.4.11.23 | (I6L88_RS01955 [WP_002264842.1] or SMU62_RS01635) or SMU62_RS02630 | -
Hydrolysis of Glycyl-L-methionine | Glycyl-L-methionine + Water <=> Glycine + L-methionine | cytosol | 3.4.11.23 | (SMU62_RS01635 or I6L88_RS01955 [WP_002264842.1]) or SMU62_RS02630 | -
Hydrolysis of Glycyl-L-asparagine | Glycyl-L-asparagine + Water <=> L-asparagine + Glycine | cytosol | 3.4.11.23 | (I6L88_RS01955 [WP_002264842.1] or SMU62_RS01635) or SMU62_RS02630 | -
Hydrolysis of Glycyl-L-aspartate | Glycyl-L-aspartate + Water <=> L-aspartate + Glycine | cytosol | 3.4.11.23 | (I6L88_RS01955 [WP_002264842.1] or SMU62_RS01635) or SMU62_RS02630 | -
Hydrolysis of Glycyl-L-glutamine | Glycyl-L-glutamine + Water <=> L-glutamine + Glycine | cytosol | 3.4.11.23 | (I6L88_RS01955 [WP_002264842.1] or SMU62_RS01635) or SMU62_RS02630 | -
Hydrolysis of Glycyl-L-glutamate | Glycyl-L-glutamate + Water <=> L-glutamate + Glycine | cytosol | 3.4.11.23 | (I6L88_RS01955 [WP_002264842.1] or SMU62_RS01635) or SMU62_RS02630 | -
Hydrolysis of Glycylleucine | Glycylleucine + Water <=> Glycine + L-leucine | cytosol | 3.4.11.2 | (I6L88_RS01955 [WP_002264842.1] or SMU62_RS01635) or SMU62_RS02630 | -
Hydrolysis of Glycylphenylalanine | Glycylphenylalanine + Water <=> Glycine + L-phenylalanine | cytosol | 3.4.11.2 | (I6L88_RS01955 [WP_002264842.1] or SMU62_RS01635) or SMU62_RS02630 | -
Hydrolysis of Prolylglycine | Glycylproline + Water <=> Glycine + L-proline | cytosol | 3.4.13.18 | (SMU62_RS01635 or I6L88_RS01955 [WP_002264842.1]) or SMU62_RS02630 | -
Hydrolysis of Glycyl-L-tyrosine | Glycyl-L-tyrosine + Water <=> Glycine + L-tyrosine | cytosol | 3.4.11.23 | (SMU62_RS01635 or I6L88_RS01955 [WP_002264842.1]) or SMU62_RS02630 | -
Gly-Cys aminopeptidase | Gly-Cys + Water => L-cysteine + Glycine | cytosol | - | (I6L88_RS01955 [WP_002264842.1] or SMU62_RS01635) or SMU62_RS02630 | -

Subsystem: Peptide metabolism